Cardiolipin Biosynthesis CL(16:1(9Z)/18:0/18:1(9Z)/18:1(9Z)) (SMP0093089, PW094110)

Organism: Rattus norvegicus
Category: Metabolite Pathway / Metabolic

Description
Cardiolipin (CL) is an important component of the inner mitochondrial membrane where it constitutes about 20% of the total lipid composition. It is essential for the optimal function of numerous enzymes that are involved in mitochondrial energy metabolism (Wikipedia). Cardiolipin biosynthesis occurs mainly in the mitochondria, but there also exists an alternative synthesis route for CDP-diacylglycerol that takes place in the endoplasmic reticulum. This second route may supplement this pathway. All membrane-localized enzymes are coloured dark green in the image. First, dihydroxyacetone phosphate (or glycerone phosphate) from glycolysis is used by the cytosolic enzyme glycerol-3-phosphate dehydrogenase [NAD(+)] to synthesize sn-glycerol 3-phosphate. Second, the mitochondrial outer membrane enzyme glycerol-3-phosphate acyltransferase esterifies an acyl-group to the sn-1 position of sn-glycerol 3-phosphate to form 1-acyl-sn-glycerol 3-phosphate (lysophosphatidic acid or LPA). Third, the enzyme 1-acyl-sn-glycerol-3-phosphate acyltransferase converts LPA into phosphatidic acid (PA or 1,2-diacyl-sn-glycerol 3-phosphate) by esterifying an acyl-group to the sn-2 position of the glycerol backbone. PA is then transferred to the inner mitochondrial membrane to continue cardiolipin synthesis. Fourth, magnesium-dependent phosphatidate cytidylyltransferase catalyzes the conversion of PA into CDP-diacylglycerol. Fifth, CDP-diacylglycerol--glycerol-3-phosphate 3-phosphatidyltransferase synthesizes phosphatidylglycerophosphate (PGP). Sixth, phosphatidylglycerophosphatase and protein-tyrosine phosphatase dephosphorylates PGP to form phosphatidylglycerol (PG). Last, cardiolipin synthase catalyzes the synthesis of cardiolipin by transferring a phosphatidyl group from a second CDP-diacylglycerol to PG. It requires a divalent metal cation cofactor.

Proteins
Phosphatidate cytidylyltransferase (Cds2, G3V8W2); Phosphatidylglycerophosphatase and protein-tyrosine phosphatase 1 (Ptpmt1, G3V7B6); CDP-diacylglycerol--glycerol-3-phosphate 3-phosphatidyltransferase (Pgs1, D4A5W8); Cardiolipin synthase (CMP-forming) (Crls1, Q5U2V5); Glycerol-3-phosphate dehydrogenase [NAD(+)] (Gpd1l, D3ZAP9); Glycerol-3-phosphate acyltransferase 2, mitochondrial (Gpat2, D3ZI76); 1-acylglycerol-3-phosphate O-acyltransferase 1

Metabolites
CDP-DG(16:1(9Z)/18:0); CDP-DG(18:1(9Z)/18:1(9Z)); CL(16:1(9Z)/18:0/18:1(9Z)/18:1(9Z)); Coenzyme A; Cytidine monophosphate; Cytidine triphosphate; Dihydroxyacetone phosphate; Glycerol 3-phosphate; Hydrogen Ion; LPA(16:1(9Z)/0:0); NAD; NADH; PA(16:1(9Z)/18:0); PG(16:1(9Z)/18:0); PGP(16:1(9Z)/18:0); Palmitoleyl-CoA; Phosphate; Pyrophosphate; Stearoyl-CoA; Water

Reactions and transport
1. NADH + Dihydroxyacetone phosphate + Hydrogen Ion => NAD + Glycerol 3-phosphate; catalyst: Glycerol-3-phosphate dehydrogenase [NAD(+)], cytoplasmic (Gpd1l)
2. Palmitoleyl-CoA + Glycerol 3-phosphate => Coenzyme A + LPA(16:1(9Z)/0:0); catalyst: Glycerol-3-phosphate acyltransferase 2, mitochondrial (Gpat2)
3. Stearoyl-CoA + LPA(16:1(9Z)/0:0) => Coenzyme A + PA(16:1(9Z)/18:0); catalyst: 1-acylglycerol-3-phosphate O-acyltransferase 1
4. Transport: PA(16:1(9Z)/18:0) [Mitochondrial Outer Membrane] => PA(16:1(9Z)/18:0) [Mitochondrial Inner Membrane]
5. PA(16:1(9Z)/18:0) + Cytidine triphosphate => Pyrophosphate + CDP-DG(16:1(9Z)/18:0); catalyst: Phosphatidate cytidylyltransferase (Cds2); EC 2.7.7.41
6. CDP-DG(16:1(9Z)/18:0) + Glycerol 3-phosphate => PGP(16:1(9Z)/18:0) + Cytidine monophosphate; catalyst: CDP-diacylglycerol--glycerol-3-phosphate 3-phosphatidyltransferase (Pgs1); EC 2.7.8.5
7. PGP(16:1(9Z)/18:0) + Water => PG(16:1(9Z)/18:0) + Phosphate; catalyst: Phosphatidylglycerophosphatase and protein-tyrosine phosphatase 1 (Ptpmt1)
8. CDP-DG(18:1(9Z)/18:1(9Z)) + PG(16:1(9Z)/18:0) => Cytidine monophosphate + CL(16:1(9Z)/18:0/18:1(9Z)/18:1(9Z)); catalyst: Cardiolipin synthase (CMP-forming) (Crls1)

Linked pathways
Glycolysis via Dihydroxyacetone phosphate

References
PMID 15057822, PMID 22673903, PMID 15489334, PMID 15632090